One subsystem of Stanieria-Cyanosphaera (paromita98/RECONSTRUCTION-OF-GENOME-SCALE-METABOLIC-MODEL), a genome-scale metabolic model of Stanieria cyanosphaera: 3 reactions and 3 genes.

- H2O + L-Glutamine => NH3 + L-Glutamate in the cytosol. L-Glutamine amidohydrolase (EC 3.5.1.38, 3.5.1.2), encoded by NC_019748_1_2334683_2334000 and NC_019748_1_3647630_3648247.
- ATP + L-Glutamate + tRNA-Glu => PPi + H+ + AMP + L-Glutamyl-tRNA-Glu in the cytosol. L-Glutamate:tRNA(Glu) ligase (AMP-forming) (EC 6.1.1.17), encoded by NC_019748_1_935590_934232.
- H2O + D-Glutamine => NH3 + D-Glutamate in the cytosol. D-Glutamine amidohydrolase (EC 3.5.1.38, 3.5.1.2), encoded by NC_019748_1_2334683_2334000 and NC_019748_1_3647630_3648247.

Subsystem: glutaminyl-tRNAgln biosynthesis via transamidation